blankName (saracardoso/Metabolic_Models): Transport reactions (part 2 of 20)
Organism: Homo sapiens
4034 reactions and 586 genes.

177. MAR01904
   acetylcholine [extracellular] + glutathionyl-leukotriene C4 [cytosol] + HCO3- [cytosol] → acetylcholine [cytosol] + glutathionyl-leukotriene C4 [extracellular] + HCO3- [extracellular]
   Genes: SLC7A9 or SLCO1A2 or SLCO1B3
   Evidence: PMID 14579113 Closed in the default model.

178. MAR06245
   acetylcholine [cytosol] → acetylcholine [extracellular]
   Genes: SLC22A2 or SLC22A3 or SLC22A1
   Evidence: PMID 12883891 Closed in the default model.

179. MAR01905
   acetylcholine [extracellular] + HCO3- [cytosol] + S-glutathionyl-2-4-dinitrobenzene [cytosol] → acetylcholine [cytosol] + HCO3- [extracellular] + S-glutathionyl-2-4-dinitrobenzene [extracellular]
   Genes: SLC7A9 or SLCO1A2 or SLCO1B3
   Evidence: PMID 14579113 Closed in the default model.

180. MAR07681
   3 acetylcholine [cytosol] + 2 ATP [cytosol] + 2 H2O [cytosol] → 3 acetylcholine [extracellular] + 2 ADP [cytosol] + 2 H+ [cytosol] + 2 Pi [cytosol]
   Genes: SLC18A3 Closed in the default model.

181. MAR01906
   acetylcholine [extracellular] + HCO3- [cytosol] + S-glutathionyl-ethacrynic acid [cytosol] → acetylcholine [cytosol] + HCO3- [extracellular] + S-glutathionyl-ethacrynic acid [extracellular]
   Genes: SLC7A9 or SLCO1A2 or SLCO1B3
   Evidence: PMID 14579113 Closed in the default model.

182. MAR08363
   acetylcholine [cytosol] → acetylcholine [nucleus] Closed in the default model.

183. Acetylcholine Secretion via Secretory Vesicle (ATP Driven)
   acetylcholine [cytosol] + ATP [cytosol] + H2O [cytosol] → acetylcholine [extracellular] + ADP [cytosol] + H+ [cytosol] + Pi [cytosol]
   Genes: SLC18A3
   Evidence: PMID 12827358, 15383652 Closed in the default model.

184. MAR06216
   acetylcholine [extracellular] + GSH [cytosol] + HCO3- [cytosol] → acetylcholine [cytosol] + GSH [extracellular] + HCO3- [extracellular]
   Genes: SLCO1A2 and SLCO1B3
   Evidence: PMID 14579113 Closed in the default model.

185. Cholic acid 3-sulfate transport via bicarbonate countertransport
   HCO3- [cytosol] + Cholic acid 3-sulfate [extracellular] ⇌ HCO3- [extracellular] + Cholic acid 3-sulfate [cytosol]
   Genes: SLCO1B3 or SLCO1B1
   Evidence: PMID 19131563

186. Deoxycholic acid 3-sulfate transport via bicarbonate countertransport
   HCO3- [cytosol] + Deoxycholic acid 3-sulfate [extracellular] ⇌ HCO3- [extracellular] + Deoxycholic acid 3-sulfate [cytosol]
   Genes: SLCO1B3 or SLCO1B1
   Evidence: PMID 19131563

187. Glycocholic acid 3-sulfate transport via bicarbonate countertransport
   HCO3- [cytosol] + Glycocholic acid 3-sulfate [extracellular] ⇌ HCO3- [extracellular] + Glycocholic acid 3-sulfate [cytosol]
   Genes: SLCO1B3 or SLCO1B1
   Evidence: PMID 19131563

188. Glycochenodeoxycholic acid 3-sulfate via bicarbonate countertransport
   HCO3- [cytosol] + Glycochenodeoxycholic acid 3-sulfate [extracellular] ⇌ HCO3- [extracellular] + Glycochenodeoxycholic acid 3-sulfate [cytosol]
   Genes: SLCO1B3 or SLCO1B1
   Evidence: PMID 19131563

189. Glycodeoxycholic acid 3-sulfate via bicarbonate countertransport
   HCO3- [cytosol] + Glycodeoxycholic acid 3-sulfate [extracellular] ⇌ HCO3- [extracellular] + Glycodeoxycholic acid 3-sulfate [cytosol]
   Genes: SLCO1B3 or SLCO1B1
   Evidence: PMID 19131563

190. Glycoursodeoxycholic acid 3-sulfate via bicarbonate countertransport
   HCO3- [cytosol] + Glycoursodeoxycholic acid 3-sulfate [extracellular] ⇌ HCO3- [extracellular] + Glycoursodeoxycholic acid 3-sulfate [cytosol]
   Genes: SLCO1B3 or SLCO1B1
   Evidence: PMID 19131563

191. Lithocholic acid 3-sulfate transport via bicarbonate countertransport
   HCO3- [cytosol] + Lithocholic acid 3-sulfate [extracellular] ⇌ HCO3- [extracellular] + Lithocholic acid 3-sulfate [cytosol]
   Genes: SLCO1B3 or SLCO1B1
   Evidence: PMID 19131563

192. Taurocholic acid 3-sulfate transport via bicarbonate countertransport
   HCO3- [cytosol] + Taurocholic acid 3-sulfate [extracellular] ⇌ HCO3- [extracellular] + Taurocholic acid 3-sulfate [cytosol]
   Genes: SLCO1B3 or SLCO1B1
   Evidence: PMID 19131563

193. Taurochenodeoxycholic acid 3-sulfate transport via bicarbonate countertransport
   HCO3- [cytosol] + Taurochenodeoxycholic acid 3-sulfate [extracellular] ⇌ HCO3- [extracellular] + Taurochenodeoxycholic acid 3-sulfate [cytosol]
   Genes: SLCO1B3 or SLCO1B1
   Evidence: PMID 19131563

194. Taurodeoxycholic acid 3-sulfate transport via bicarbonate countertransport
   HCO3- [cytosol] + Taurodeoxycholic acid 3-sulfate [extracellular] ⇌ HCO3- [extracellular] + Taurodeoxycholic acid 3-sulfate [cytosol]
   Genes: SLCO1B3 or SLCO1B1
   Evidence: PMID 19131563

195. Tauroursodeoxycholic acid 3-sulfate transport via bicarbonate countertransport
   HCO3- [cytosol] + Tauroursodeoxycholic acid 3-sulfate [extracellular] ⇌ HCO3- [extracellular] + Tauroursodeoxycholic acid 3-sulfate [cytosol]
   Genes: SLCO1B3 or SLCO1B1
   Evidence: PMID 19131563

196. Ursodeoxycholic acid 3-sulfate transport via bicarbonate countertransport
   HCO3- [cytosol] + Ursodeoxycholic acid 3-sulfate [extracellular] ⇌ HCO3- [extracellular] + Ursodeoxycholic acid 3-sulfate [cytosol]
   Genes: SLCO1B3 or SLCO1B1
   Evidence: PMID 19131563

197. Ursodeoxycholic acid transport via bicarbonate countertransport
   HCO3- [cytosol] + ursodeoxycholate [extracellular] ⇌ HCO3- [extracellular] + ursodeoxycholate [cytosol]
   Genes: SLCO1B3 or SLCO1B1 or SLC51A or SLC51B
   Evidence: PMID 25210150, 26579438

198. Transport of Bile Acid, Ursodeoxycholate, Active Transport
   ATP [cytosol] + H2O [cytosol] + ursodeoxycholate [cytosol] → ADP [cytosol] + H+ [cytosol] + Pi [cytosol] + ursodeoxycholate [extracellular]
   Genes: ABCC2 or ABCB11 or ABCC3 or ABCC4
   Evidence: PMID 19498215 Closed in the default model.

199. MAR06063
   GSH [cytosol] + HCO3- [cytosol] + ursodeoxycholate [extracellular] → GSH [extracellular] + HCO3- [extracellular] + ursodeoxycholate [cytosol]
   Genes: SLCO1A2 and SLCO1B3
   Evidence: PMID 11076394, 11076396, 14579113 Closed in the default model.

200. MAR06077
   glutathionyl-leukotriene C4 [cytosol] + HCO3- [cytosol] + ursodeoxycholate [extracellular] → glutathionyl-leukotriene C4 [extracellular] + HCO3- [extracellular] + ursodeoxycholate [cytosol]
   Genes: SLCO1A2 and SLCO1B3
   Evidence: PMID 11076394, 11076396, 14579113 Closed in the default model.

201. MAR06078
   HCO3- [cytosol] + S-glutathionyl-2-4-dinitrobenzene [cytosol] + ursodeoxycholate [extracellular] → HCO3- [extracellular] + S-glutathionyl-2-4-dinitrobenzene [extracellular] + ursodeoxycholate [cytosol]
   Genes: SLCO1A2 and SLCO1B3
   Evidence: PMID 11076394, 11076396, 14579113 Closed in the default model.

202. MAR06079
   HCO3- [cytosol] + S-glutathionyl-ethacrynic acid [cytosol] + ursodeoxycholate [extracellular] → HCO3- [extracellular] + S-glutathionyl-ethacrynic acid [extracellular] + ursodeoxycholate [cytosol]
   Genes: SLCO1A2 and SLCO1B3
   Evidence: PMID 11076394, 11076396, 14579113 Closed in the default model.

203. Ursodeoxycholic acid transport via sodium cotransport
   2 Na+ [extracellular] + ursodeoxycholate [extracellular] → 2 Na+ [cytosol] + ursodeoxycholate [cytosol]
   Genes: SLC10A1 or SLC10A2
   Evidence: PMID 25210150, 26579438 Closed in the default model.

204. Ursodeoxycholic acid 3-sulfate ABC bile acid transporter
   ATP [cytosol] + H2O [cytosol] + Ursodeoxycholic acid 3-sulfate [cytosol] → ADP [cytosol] + H+ [cytosol] + Pi [cytosol] + Ursodeoxycholic acid 3-sulfate [extracellular]
   Genes: ABCC2 or ABCC3 or ABCG2 or ABCC4
   Evidence: PMID 19131563, 25210150 Closed in the default model.

205. Tauroursodeoxycholic acid 3-sulfate ABC bile acid transporter
   ATP [cytosol] + H2O [cytosol] + Tauroursodeoxycholic acid 3-sulfate [cytosol] → ADP [cytosol] + H+ [cytosol] + Pi [cytosol] + Tauroursodeoxycholic acid 3-sulfate [extracellular]
   Genes: ABCC2 or ABCC3 or ABCG2 or ABCC4
   Evidence: PMID 19131563, 25210150 Closed in the default model.

206. Taurodeoxycholic acid 3-sulfate ABC bile acid transporter
   ATP [cytosol] + H2O [cytosol] + Taurodeoxycholic acid 3-sulfate [cytosol] → ADP [cytosol] + H+ [cytosol] + Pi [cytosol] + Taurodeoxycholic acid 3-sulfate [extracellular]
   Genes: ABCC2 or ABCC3 or ABCG2 or ABCC4
   Evidence: PMID 19131563, 25210150 Closed in the default model.

207. Taurochenodeoxycholic acid 3-sulfate ABC bile acid transporter
   ATP [cytosol] + H2O [cytosol] + Taurochenodeoxycholic acid 3-sulfate [cytosol] → ADP [cytosol] + H+ [cytosol] + Pi [cytosol] + Taurochenodeoxycholic acid 3-sulfate [extracellular]
   Genes: ABCC2 or ABCC3 or ABCG2 or ABCC4
   Evidence: PMID 19131563, 25210150 Closed in the default model.

208. Taurocholic acid 3-sulfate ABC bile acid transporter
   ATP [cytosol] + H2O [cytosol] + Taurocholic acid 3-sulfate [cytosol] → ADP [cytosol] + H+ [cytosol] + Pi [cytosol] + Taurocholic acid 3-sulfate [extracellular]
   Genes: ABCC2 or ABCC3 or ABCG2 or ABCC4
   Evidence: PMID 19131563, 25210150 Closed in the default model.

209. Lithocholic acid 3-sulfate ABC bile acid transporter
   ATP [cytosol] + H2O [cytosol] + Lithocholic acid 3-sulfate [cytosol] → ADP [cytosol] + H+ [cytosol] + Pi [cytosol] + Lithocholic acid 3-sulfate [extracellular]
   Genes: ABCC2 or ABCC3 or ABCG2 or ABCC4
   Evidence: PMID 19131563, 25210150 Closed in the default model.

210. Glycoursodeoxycholic acid 3-sulfate ABC bile acid transporter
   ATP [cytosol] + H2O [cytosol] + Glycoursodeoxycholic acid 3-sulfate [cytosol] → ADP [cytosol] + H+ [cytosol] + Pi [cytosol] + Glycoursodeoxycholic acid 3-sulfate [extracellular]
   Genes: ABCC2 or ABCC3 or ABCG2 or ABCC4
   Evidence: PMID 19131563, 25210150 Closed in the default model.

211. Glycodeoxycholic acid 3-sulfate ABC bile acid transporter
   ATP [cytosol] + H2O [cytosol] + Glycodeoxycholic acid 3-sulfate [cytosol] → ADP [cytosol] + H+ [cytosol] + Pi [cytosol] + Glycodeoxycholic acid 3-sulfate [extracellular]
   Genes: ABCC2 or ABCC3 or ABCG2 or ABCC4
   Evidence: PMID 19131563, 25210150 Closed in the default model.

212. Glycochenodeoxycholic acid 3-sulfate ABC bile acid transporter
   ATP [cytosol] + H2O [cytosol] + Glycochenodeoxycholic acid 3-sulfate [cytosol] → ADP [cytosol] + H+ [cytosol] + Pi [cytosol] + Glycochenodeoxycholic acid 3-sulfate [extracellular]
   Genes: ABCC2 or ABCC3 or ABCG2 or ABCC4
   Evidence: PMID 19131563, 25210150 Closed in the default model.

213. Glycocholic acid 3-sulfate ABC bile acid transporter
   ATP [cytosol] + H2O [cytosol] + Glycocholic acid 3-sulfate [cytosol] → ADP [cytosol] + H+ [cytosol] + Pi [cytosol] + Glycocholic acid 3-sulfate [extracellular]
   Genes: ABCC2 or ABCC3 or ABCG2 or ABCC4
   Evidence: PMID 19131563, 25210150 Closed in the default model.

214. Deoxycholic acid 3-sulfate ABC bile acid transporter
   ATP [cytosol] + H2O [cytosol] + Deoxycholic acid 3-sulfate [cytosol] → ADP [cytosol] + H+ [cytosol] + Pi [cytosol] + Deoxycholic acid 3-sulfate [extracellular]
   Genes: ABCC2 or ABCC3 or ABCG2 or ABCC4
   Evidence: PMID 19131563, 25210150 Closed in the default model.

215. Cholic acid 3-sulfate ABC bile acid transporter
   ATP [cytosol] + H2O [cytosol] + Cholic acid 3-sulfate [cytosol] → ADP [cytosol] + H+ [cytosol] + Pi [cytosol] + Cholic acid 3-sulfate [extracellular]
   Genes: ABCC2 or ABCC3 or ABCG2 or ABCC4
   Evidence: PMID 19131563, 25210150 Closed in the default model.

216. MAR01907
   dopamine [extracellular] + glutathionyl-leukotriene C4 [cytosol] + HCO3- [cytosol] → dopamine [cytosol] + glutathionyl-leukotriene C4 [extracellular] + HCO3- [extracellular]
   Genes: SLC7A9 or SLCO1A2 or SLCO1B3
   Evidence: PMID 14579113 Closed in the default model.

217. MAR06732
   dopamine [cytosol] → dopamine [extracellular]
   Genes: SLC22A2 or SLC22A3 or SLC29A4 or SLC22A1
   Evidence: PMID 12883891 Closed in the default model.

218. MAR01908
   dopamine [extracellular] + HCO3- [cytosol] + S-glutathionyl-2-4-dinitrobenzene [cytosol] → dopamine [cytosol] + HCO3- [extracellular] + S-glutathionyl-2-4-dinitrobenzene [extracellular]
   Genes: SLC7A9 or SLCO1A2 or SLCO1B3
   Evidence: PMID 14579113 Closed in the default model.

219. MAR07636
   2 ATP [cytosol] + 3 dopamine [cytosol] + 2 H2O [cytosol] → 2 ADP [cytosol] + 3 dopamine [extracellular] + 2 H+ [cytosol] + 2 Pi [cytosol]
   Genes: SLC18A1 or SLC18A2 Closed in the default model.

220. MAR01909
   dopamine [extracellular] + HCO3- [cytosol] + S-glutathionyl-ethacrynic acid [cytosol] → dopamine [cytosol] + HCO3- [extracellular] + S-glutathionyl-ethacrynic acid [extracellular]
   Genes: SLC7A9 or SLCO1A2 or SLCO1B3
   Evidence: PMID 14579113 Closed in the default model.

221. Secretion of Dopamine via Secretory Vesicle (ATP Driven), EC 2.1.1.6
   ATP [cytosol] + dopamine [cytosol] + H2O [cytosol] → ADP [cytosol] + dopamine [extracellular] + H+ [cytosol] + Pi [cytosol]
   Genes: SLC18A1 or SLC18A2
   Evidence: PMID 12827358, 15383652 Closed in the default model.

222. MAR06217
   dopamine [extracellular] + GSH [cytosol] + HCO3- [cytosol] → dopamine [cytosol] + GSH [extracellular] + HCO3- [extracellular]
   Genes: SLCO1A2 and SLCO1B3
   Evidence: PMID 14579113 Closed in the default model.

223. Dopa Transport by Ent4
   dopamine [extracellular] + H+ [extracellular] ⇌ dopamine [cytosol] + H+ [cytosol]
   Genes: SLC29A4

224. MAR06733
   dopamine [extracellular] + 2 Na+ [extracellular] → dopamine [cytosol] + 2 Na+ [cytosol]
   Genes: SLC6A2 or SLC6A3 Closed in the default model.

225. MAR09614
   dopamine [extracellular] + Na+ [extracellular] → dopamine [cytosol] + Na+ [cytosol]
   Genes: SLC6A3 Closed in the default model.

226. MAR04433
   glutathionyl-leukotriene C4 [cytosol] + HCO3- [cytosol] + histamine [extracellular] → glutathionyl-leukotriene C4 [extracellular] + HCO3- [extracellular] + histamine [cytosol]
   Genes: SLCO1A2 and SLCO1B3
   Evidence: PMID 14579113 Closed in the default model.

227. MAR04999
   histamine [cytosol] ⇌ histamine [extracellular]
   Genes: SLC22A2 or SLC22A3 or SLC22A1
   Evidence: PMID 12883891

228. MAR04434
   HCO3- [cytosol] + histamine [extracellular] + S-glutathionyl-2-4-dinitrobenzene [cytosol] → HCO3- [extracellular] + histamine [cytosol] + S-glutathionyl-2-4-dinitrobenzene [extracellular]
   Genes: SLCO1A2 and SLCO1B3
   Evidence: PMID 14579113 Closed in the default model.

229. MAR07633
   2 ATP [cytosol] + 2 H2O [cytosol] + 3 histamine [cytosol] → 2 ADP [cytosol] + 2 H+ [cytosol] + 3 histamine [extracellular] + 2 Pi [cytosol]
   Genes: SLC18A1 or SLC18A2 Closed in the default model.

230. MAR04435
   HCO3- [cytosol] + histamine [extracellular] + S-glutathionyl-ethacrynic acid [cytosol] → HCO3- [extracellular] + histamine [cytosol] + S-glutathionyl-ethacrynic acid [extracellular]
   Genes: SLCO1A2 and SLCO1B3
   Evidence: PMID 14579113 Closed in the default model.

231. Histamine Secretion via Secretory Vesicle (ATP Driven), EC 2.7.1.1
   ATP [cytosol] + H2O [cytosol] + histamine [cytosol] → ADP [cytosol] + H+ [cytosol] + histamine [extracellular] + Pi [cytosol]
   Genes: SLC18A1 or SLC18A2
   Evidence: PMID 12827358, 15383652 Closed in the default model.

232. MAR04436
   GSH [cytosol] + HCO3- [cytosol] + histamine [extracellular] → GSH [extracellular] + HCO3- [extracellular] + histamine [cytosol]
   Genes: SLCO1A2 and SLCO1B3
   Evidence: PMID 14579113 Closed in the default model.

233. S-Adenosyl-L-Methionine:Histamine N-Tele-Methyltransferase, Extracellular
   histamine + SAM → H+ + SAH + N-methylhistamine  (extracellular)
   Genes: HNMT
   Evidence: PMID 12358773

234. Facilitated Diffusion Through Uniport Oct1 into Extracellular Space, EC 3.6.3.44
   N-methylhistamine [cytosol] ⇌ N-methylhistamine [extracellular]
   Genes: SLC22A3
   Evidence: PMID 12883891, 16648665

235. MAR05432
   HCO3- [cytosol] + Na+ [cytosol] → HCO3- [extracellular] + Na+ [extracellular]
   Genes: SLC4A7

236. MAR05448
   HCO3- [cytosol] + 2 Na+ [cytosol] → HCO3- [extracellular] + 2 Na+ [extracellular]
   Genes: SLC4A4 or SLC4A5
   Evidence: PMID 14722772

237. MAR06061
   GSH [cytosol] + HCO3- [cytosol] + taurolithocholate [extracellular] → GSH [extracellular] + HCO3- [extracellular] + taurolithocholate [cytosol]
   Genes: SLCO1A2 and SLCO1B3
   Evidence: PMID 11076394, 11076396, 14579113 Closed in the default model.

238. Transprot of Taurolithocholate, Peroxisomal
   taurolithocholate [cytosol] → taurolithocholate [peroxisome] Closed in the default model.

239. MAR06062
   glycolithocholate [extracellular] + GSH [cytosol] + HCO3- [cytosol] → glycolithocholate [cytosol] + GSH [extracellular] + HCO3- [extracellular]
   Genes: SLCO1A2 and SLCO1B3
   Evidence: PMID 11076394, 11076396, 14579113 Closed in the default model.

240. MAR06064
   GSH [cytosol] + HCO3- [cytosol] + tauroursodeoxycholate [extracellular] → GSH [extracellular] + HCO3- [extracellular] + tauroursodeoxycholate [cytosol]
   Genes: SLCO1A2 and SLCO1B3
   Evidence: PMID 11076394, 11076396, 14579113 Closed in the default model.

241. MAR06065
   glycoursodeoxycholate [extracellular] + GSH [cytosol] + HCO3- [cytosol] → glycoursodeoxycholate [cytosol] + GSH [extracellular] + HCO3- [extracellular]
   Genes: SLCO1A2 and SLCO1B3
   Evidence: PMID 11076394, 11076396, 14579113 Closed in the default model.

242. MAR06067
   GSH [cytosol] + HCO3- [cytosol] + sulfotaurolithocholate [extracellular] → GSH [extracellular] + HCO3- [extracellular] + sulfotaurolithocholate [cytosol]
   Genes: SLCO1A2 and SLCO1B3
   Evidence: PMID 11076394, 11076396, 14579113 Closed in the default model.

243. MAR06392
   ATP [cytosol] + H2O [cytosol] + sulfotaurolithocholate [cytosol] → ADP [cytosol] + H+ [cytosol] + Pi [cytosol] + sulfotaurolithocholate [extracellular]
   Genes: ABCC1
   Evidence: PMID 17404808

244. MAR06089
   glutathionyl-leukotriene C4 [cytosol] + HCO3- [cytosol] + sulfotaurolithocholate [extracellular] → glutathionyl-leukotriene C4 [extracellular] + HCO3- [extracellular] + sulfotaurolithocholate [cytosol]
   Genes: SLCO1A2 and SLCO1B3
   Evidence: PMID 11076394, 11076396, 14579113 Closed in the default model.

245. MAR06090
   HCO3- [cytosol] + S-glutathionyl-2-4-dinitrobenzene [cytosol] + sulfotaurolithocholate [extracellular] → HCO3- [extracellular] + S-glutathionyl-2-4-dinitrobenzene [extracellular] + sulfotaurolithocholate [cytosol]
   Genes: SLCO1A2 and SLCO1B3
   Evidence: PMID 11076394, 11076396, 14579113 Closed in the default model.

246. MAR06091
   HCO3- [cytosol] + S-glutathionyl-ethacrynic acid [cytosol] + sulfotaurolithocholate [extracellular] → HCO3- [extracellular] + S-glutathionyl-ethacrynic acid [extracellular] + sulfotaurolithocholate [cytosol]
   Genes: SLCO1A2 and SLCO1B3
   Evidence: PMID 11076394, 11076396, 14579113 Closed in the default model.

247. MAR09621
   Na+ [extracellular] + sulfotaurolithocholate [extracellular] → Na+ [cytosol] + sulfotaurolithocholate [cytosol]
   Genes: SLC10A6

248. MAR06068
   glutathionyl-leukotriene C4 [cytosol] + HCO3- [cytosol] + lithocholate [extracellular] → glutathionyl-leukotriene C4 [extracellular] + HCO3- [extracellular] + lithocholate [cytosol]
   Genes: SLCO1A2 and SLCO1B3
   Evidence: PMID 11076394, 11076396, 14579113 Closed in the default model.

249. Transport of Lithocholate, Active Transport, EC 6.3.2.11
   ATP [cytosol] + H2O [cytosol] + lithocholate [cytosol] → ADP [cytosol] + H+ [cytosol] + lithocholate [extracellular] + Pi [cytosol]
   Genes: ABCB11 or ABCC3 or ABCC11
   Evidence: PMID 19498215 Closed in the default model.

250. MAR06069
   HCO3- [cytosol] + lithocholate [extracellular] + S-glutathionyl-2-4-dinitrobenzene [cytosol] → HCO3- [extracellular] + lithocholate [cytosol] + S-glutathionyl-2-4-dinitrobenzene [extracellular]
   Genes: SLCO1A2 and SLCO1B3
   Evidence: PMID 11076394, 11076396, 14579113 Closed in the default model.

251. Transport of Lithocholate, Sodium Symport
   lithocholate [cytosol] + Na+ [cytosol] → lithocholate [extracellular] + Na+ [extracellular]
   Genes: SLC10A1
   Evidence: PMID 19498215 Closed in the default model.

252. MAR06070
   HCO3- [cytosol] + lithocholate [extracellular] + S-glutathionyl-ethacrynic acid [cytosol] → HCO3- [extracellular] + lithocholate [cytosol] + S-glutathionyl-ethacrynic acid [extracellular]
   Genes: SLCO1A2 and SLCO1B3
   Evidence: PMID 11076394, 11076396, 14579113 Closed in the default model.

253. MAR06071
   glutathionyl-leukotriene C4 [cytosol] + HCO3- [cytosol] + taurolithocholate [extracellular] → glutathionyl-leukotriene C4 [extracellular] + HCO3- [extracellular] + taurolithocholate [cytosol]
   Genes: SLCO1A2 and SLCO1B3
   Evidence: PMID 11076394, 11076396, 14579113 Closed in the default model.

254. MAR06072
   HCO3- [cytosol] + S-glutathionyl-2-4-dinitrobenzene [cytosol] + taurolithocholate [extracellular] → HCO3- [extracellular] + S-glutathionyl-2-4-dinitrobenzene [extracellular] + taurolithocholate [cytosol]
   Genes: SLCO1A2 and SLCO1B3
   Evidence: PMID 11076394, 11076396, 14579113 Closed in the default model.

255. MAR06074
   glutathionyl-leukotriene C4 [cytosol] + glycolithocholate [extracellular] + HCO3- [cytosol] → glutathionyl-leukotriene C4 [extracellular] + glycolithocholate [cytosol] + HCO3- [extracellular]
   Genes: SLCO1A2 and SLCO1B3
   Evidence: PMID 11076394, 11076396, 14579113 Closed in the default model.

256. MAR06075
   glycolithocholate [extracellular] + HCO3- [cytosol] + S-glutathionyl-2-4-dinitrobenzene [cytosol] → glycolithocholate [cytosol] + HCO3- [extracellular] + S-glutathionyl-2-4-dinitrobenzene [extracellular]
   Genes: SLCO1A2 and SLCO1B3
   Evidence: PMID 11076394, 11076396, 14579113 Closed in the default model.

257. MAR06076
   glycolithocholate [extracellular] + HCO3- [cytosol] + S-glutathionyl-ethacrynic acid [cytosol] → glycolithocholate [cytosol] + HCO3- [extracellular] + S-glutathionyl-ethacrynic acid [extracellular]
   Genes: SLCO1A2 and SLCO1B3
   Evidence: PMID 11076394, 11076396, 14579113 Closed in the default model.

258. MAR06080
   glutathionyl-leukotriene C4 [cytosol] + HCO3- [cytosol] + tauroursodeoxycholate [extracellular] → glutathionyl-leukotriene C4 [extracellular] + HCO3- [extracellular] + tauroursodeoxycholate [cytosol]
   Genes: SLCO1A2 and SLCO1B3
   Evidence: PMID 11076394, 11076396, 14579113 Closed in the default model.

259. MAR06081
   HCO3- [cytosol] + S-glutathionyl-2-4-dinitrobenzene [cytosol] + tauroursodeoxycholate [extracellular] → HCO3- [extracellular] + S-glutathionyl-2-4-dinitrobenzene [extracellular] + tauroursodeoxycholate [cytosol]
   Genes: SLCO1A2 and SLCO1B3
   Evidence: PMID 11076394, 11076396, 14579113 Closed in the default model.

260. MAR06082
   HCO3- [cytosol] + S-glutathionyl-ethacrynic acid [cytosol] + tauroursodeoxycholate [extracellular] → HCO3- [extracellular] + S-glutathionyl-ethacrynic acid [extracellular] + tauroursodeoxycholate [cytosol]
   Genes: SLCO1A2 and SLCO1B3
   Evidence: PMID 11076394, 11076396, 14579113 Closed in the default model.

261. MAR06083
   glutathionyl-leukotriene C4 [cytosol] + glycoursodeoxycholate [extracellular] + HCO3- [cytosol] → glutathionyl-leukotriene C4 [extracellular] + glycoursodeoxycholate [cytosol] + HCO3- [extracellular]
   Genes: SLCO1A2 and SLCO1B3
   Evidence: PMID 11076394, 11076396, 14579113 Closed in the default model.

262. MAR06084
   glycoursodeoxycholate [extracellular] + HCO3- [cytosol] + S-glutathionyl-2-4-dinitrobenzene [cytosol] → glycoursodeoxycholate [cytosol] + HCO3- [extracellular] + S-glutathionyl-2-4-dinitrobenzene [extracellular]
   Genes: SLCO1A2 and SLCO1B3
   Evidence: PMID 11076394, 11076396, 14579113 Closed in the default model.

263. MAR06085
   glycoursodeoxycholate [extracellular] + HCO3- [cytosol] + S-glutathionyl-ethacrynic acid [cytosol] → glycoursodeoxycholate [cytosol] + HCO3- [extracellular] + S-glutathionyl-ethacrynic acid [extracellular]
   Genes: SLCO1A2 and SLCO1B3
   Evidence: PMID 11076394, 11076396, 14579113 Closed in the default model.

264. MAR06086
   glutathionyl-leukotriene C4 [cytosol] + HCO3- [cytosol] + sulfoglycolithocholate [extracellular] → glutathionyl-leukotriene C4 [extracellular] + HCO3- [extracellular] + sulfoglycolithocholate [cytosol]
   Genes: SLCO1A2 and SLCO1B3
   Evidence: PMID 11076394, 11076396, 14579113 Closed in the default model.

265. MAR06087
   HCO3- [cytosol] + S-glutathionyl-2-4-dinitrobenzene [cytosol] + sulfoglycolithocholate [extracellular] → HCO3- [extracellular] + S-glutathionyl-2-4-dinitrobenzene [extracellular] + sulfoglycolithocholate [cytosol]
   Genes: SLCO1A2 and SLCO1B3
   Evidence: PMID 11076394, 11076396, 14579113 Closed in the default model.

266. MAR06088
   HCO3- [cytosol] + S-glutathionyl-ethacrynic acid [cytosol] + sulfoglycolithocholate [extracellular] → HCO3- [extracellular] + S-glutathionyl-ethacrynic acid [extracellular] + sulfoglycolithocholate [cytosol]
   Genes: SLCO1A2 and SLCO1B3
   Evidence: PMID 11076394, 11076396, 14579113 Closed in the default model.

267. MAR06094
   HCO3- [cytosol] + S-glutathionyl-ethacrynic acid [cytosol] + sulfochenodeoxycholate [extracellular] → HCO3- [extracellular] + S-glutathionyl-ethacrynic acid [extracellular] + sulfochenodeoxycholate [cytosol]
   Genes: SLCO1A2 and SLCO1B3
   Evidence: PMID 11076394, 11076396, 14579113 Closed in the default model.

268. Transport of Bile Acid, Sulfochenodeoxycholate, Active Transport
   ATP [cytosol] + H2O [cytosol] + sulfochenodeoxycholate [cytosol] → ADP [cytosol] + H+ [cytosol] + Pi [cytosol] + sulfochenodeoxycholate [extracellular]
   Genes: ABCC2 or ABCC3 or ABCG2 or ABCC4
   Evidence: PMID 19498215 Closed in the default model.

269. MAR05439
   2 Na+ [extracellular] + sulfochenodeoxycholate [extracellular] → 2 Na+ [cytosol] + sulfochenodeoxycholate [cytosol]
   Genes: SLC10A1 or SLC10A2
   Evidence: PMID 11076396, 11819755, 17404808, 6384004 Closed in the default model.

270. Chenodeoxycholic acid 3-sulfate transport via bicarbonate countertransport
   HCO3- [cytosol] + sulfochenodeoxycholate [extracellular] → HCO3- [extracellular] + sulfochenodeoxycholate [cytosol]
   Genes: SLCO1B3 or SLCO1B1
   Evidence: PMID 19131563 Closed in the default model.

271. MAR06096
   HCO3- [cytosol] + thyroxine [extracellular] → HCO3- [extracellular] + thyroxine [cytosol]
   Genes: SLCO1A2 or SLCO4A1 or SLCO1B1 or SLCO1C1 Closed in the default model.

272. MAR06055
   thyroxine [cytosol] ⇌ thyroxine [extracellular]
   Genes: SLCO4A1 or SLCO1B1 or SLCO1C1 or SLC16A2 or SLCO3A1
   Evidence: PMID 12883891, 12856180, 11023036, 1554704, 18021224, 4553030, 793184, 8725559, 8781017, 12739169

273. MAR06097
   GSH [cytosol] + HCO3- [cytosol] + thyroxine [extracellular] → GSH [extracellular] + HCO3- [extracellular] + thyroxine [cytosol]
   Genes: SLCO1A2 and SLCO1B3
   Evidence: PMID 11076394, 11076396, 14579113 Closed in the default model.

274. MAR06111
   glutathionyl-leukotriene C4 [cytosol] + HCO3- [cytosol] + thyroxine [extracellular] → glutathionyl-leukotriene C4 [extracellular] + HCO3- [extracellular] + thyroxine [cytosol]
   Genes: SLCO1A2 and SLCO1B3
   Evidence: PMID 14579113, 11076396 Closed in the default model.

275. MAR06112
   HCO3- [cytosol] + S-glutathionyl-2-4-dinitrobenzene [cytosol] + thyroxine [extracellular] → HCO3- [extracellular] + S-glutathionyl-2-4-dinitrobenzene [extracellular] + thyroxine [cytosol]
   Genes: SLCO1A2 and SLCO1B3
   Evidence: PMID 14579113, 11076396 Closed in the default model.

276. MAR06113
   HCO3- [cytosol] + S-glutathionyl-ethacrynic acid [cytosol] + thyroxine [extracellular] → HCO3- [extracellular] + S-glutathionyl-ethacrynic acid [extracellular] + thyroxine [cytosol]
   Genes: SLCO1A2 and SLCO1B3
   Evidence: PMID 14579113, 11076396 Closed in the default model.

277. MAR06098
   HCO3- [cytosol] + triiodothyronine [extracellular] → HCO3- [extracellular] + triiodothyronine [cytosol]
   Genes: SLCO1A2 or SLCO4A1 or SLCO1B3 or SLCO1B1 or SLCO1C1 Closed in the default model.

278. MAR06056
   triiodothyronine [cytosol] ⇌ triiodothyronine [extracellular]
   Genes: SLC16A2
   Evidence: PMID 12883891, 12856180, 11023036, 1554704, 18021224, 4553030, 793184, 8725559, 8781017, 12739169

279. MAR06099
   GSH [cytosol] + HCO3- [cytosol] + triiodothyronine [extracellular] → GSH [extracellular] + HCO3- [extracellular] + triiodothyronine [cytosol]
   Genes: SLCO1A2 and SLCO1B3
   Evidence: PMID 11076394, 11076396, 14579113 Closed in the default model.

280. MAR06797
   triiodothyronine [cytosol] ⇌ triiodothyronine [endoplasmic reticulum]

281. MAR06114
   glutathionyl-leukotriene C4 [cytosol] + HCO3- [cytosol] + triiodothyronine [extracellular] → glutathionyl-leukotriene C4 [extracellular] + HCO3- [extracellular] + triiodothyronine [cytosol]
   Genes: SLCO1A2 and SLCO1B3
   Evidence: PMID 14579113, 11076396 Closed in the default model.

282. MAR06115
   HCO3- [cytosol] + S-glutathionyl-2-4-dinitrobenzene [cytosol] + triiodothyronine [extracellular] → HCO3- [extracellular] + S-glutathionyl-2-4-dinitrobenzene [extracellular] + triiodothyronine [cytosol]
   Genes: SLCO1A2 and SLCO1B3
   Evidence: PMID 14579113, 11076396 Closed in the default model.

283. MAR06116
   HCO3- [cytosol] + S-glutathionyl-ethacrynic acid [cytosol] + triiodothyronine [extracellular] → HCO3- [extracellular] + S-glutathionyl-ethacrynic acid [extracellular] + triiodothyronine [cytosol]
   Genes: SLCO1A2 and SLCO1B3
   Evidence: PMID 14579113, 11076396 Closed in the default model.

284. MAR06100
   GSH [cytosol] + HCO3- [cytosol] + reverse triiodthyronine [extracellular] → GSH [extracellular] + HCO3- [extracellular] + reverse triiodthyronine [cytosol]
   Genes: SLCO1A2 and SLCO1B3
   Evidence: PMID 11076394, 11076396, 14579113 Closed in the default model.

285. MAR06257
   reverse triiodthyronine [cytosol] → reverse triiodthyronine [extracellular]
   Genes: SLCO4A1 or SLCO1B1 or SLCO1C1
   Evidence: PMID 12883891, 12856180, 11023036, 1554704, 18021224, 4553030, 793184, 8725559, 8781017, 12739169 Closed in the default model.

286. MAR06117
   glutathionyl-leukotriene C4 [cytosol] + HCO3- [cytosol] + reverse triiodthyronine [extracellular] → glutathionyl-leukotriene C4 [extracellular] + HCO3- [extracellular] + reverse triiodthyronine [cytosol]
   Genes: SLCO1A2 and SLCO1B3
   Evidence: PMID 14579113, 11076396 Closed in the default model.

287. MAR06118
   HCO3- [cytosol] + reverse triiodthyronine [extracellular] + S-glutathionyl-2-4-dinitrobenzene [cytosol] → HCO3- [extracellular] + reverse triiodthyronine [cytosol] + S-glutathionyl-2-4-dinitrobenzene [extracellular]
   Genes: SLCO1A2 and SLCO1B3
   Evidence: PMID 14579113, 11076396 Closed in the default model.

288. MAR06119
   HCO3- [cytosol] + reverse triiodthyronine [extracellular] + S-glutathionyl-ethacrynic acid [cytosol] → HCO3- [extracellular] + reverse triiodthyronine [cytosol] + S-glutathionyl-ethacrynic acid [extracellular]
   Genes: SLCO1A2 and SLCO1B3
   Evidence: PMID 14579113, 11076396 Closed in the default model.

289. MAR06101
   HCO3- [cytosol] + prostaglandin E2 [extracellular] → HCO3- [extracellular] + prostaglandin E2 [cytosol]
   Genes: SLCO1A2 or SLCO4A1 or SLCO2A1 or SLCO3A1 Closed in the default model.

290. MAR08935
   ATP [cytosol] + H2O [cytosol] + prostaglandin E2 [cytosol] → ADP [cytosol] + H+ [cytosol] + Pi [cytosol] + prostaglandin E2 [extracellular]
   Genes: ABCC4

291. MAR06102
   GSH [cytosol] + HCO3- [cytosol] + prostaglandin E2 [extracellular] → GSH [extracellular] + HCO3- [extracellular] + prostaglandin E2 [cytosol]
   Genes: SLCO1A2 and SLCO1B3
   Evidence: PMID 11076394, 11076396, 14579113 Closed in the default model.

292. MAR06120
   glutathionyl-leukotriene C4 [cytosol] + HCO3- [cytosol] + prostaglandin E2 [extracellular] → glutathionyl-leukotriene C4 [extracellular] + HCO3- [extracellular] + prostaglandin E2 [cytosol]
   Genes: SLCO1A2 and SLCO1B3
   Evidence: PMID 14579113, 11076396 Closed in the default model.

293. MAR06121
   HCO3- [cytosol] + prostaglandin E2 [extracellular] + S-glutathionyl-2-4-dinitrobenzene [cytosol] → HCO3- [extracellular] + prostaglandin E2 [cytosol] + S-glutathionyl-2-4-dinitrobenzene [extracellular]
   Genes: SLCO1A2 and SLCO1B3
   Evidence: PMID 14579113, 11076396 Closed in the default model.

294. MAR06122
   HCO3- [cytosol] + prostaglandin E2 [extracellular] + S-glutathionyl-ethacrynic acid [cytosol] → HCO3- [extracellular] + prostaglandin E2 [cytosol] + S-glutathionyl-ethacrynic acid [extracellular]
   Genes: SLCO1A2 and SLCO1B3
   Evidence: PMID 14579113, 11076396 Closed in the default model.

295. MAR06246
   prostaglandin E2 [extracellular] → prostaglandin E2 [cytosol]
   Genes: SLC22A2 or SLC22A3 or SLCO2A1 or SLC22A1 or SLCO3A1
   Evidence: PMID 12883891, 12856180, 11023036, 1554704, 18021224, 4553030, 793184, 8725559, 8781017, 12739169 Closed in the default model.

296. MAR06103
   GSH [cytosol] + HCO3- [cytosol] + leukotriene C4 [extracellular] → GSH [extracellular] + HCO3- [extracellular] + leukotriene C4 [cytosol]
   Genes: SLCO1B1
   Evidence: PMID 11076394, 11076396, 14579113 Closed in the default model.

297. MAR01082
   leukotriene C4 [cytosol] → leukotriene C4 [extracellular]
   Genes: ABCC1
   Evidence: PMID 2753893, 10064732

298. MAR06126
   glutathionyl-leukotriene C4 [cytosol] + HCO3- [cytosol] + leukotriene C4 [extracellular] → glutathionyl-leukotriene C4 [extracellular] + HCO3- [extracellular] + leukotriene C4 [cytosol]
   Genes: SLCO1B1
   Evidence: PMID 14579113, 11076396 Closed in the default model.

299. MAR06127
   HCO3- [cytosol] + leukotriene C4 [extracellular] + S-glutathionyl-2-4-dinitrobenzene [cytosol] → HCO3- [extracellular] + leukotriene C4 [cytosol] + S-glutathionyl-2-4-dinitrobenzene [extracellular]
   Genes: SLCO1B1
   Evidence: PMID 14579113, 11076396 Closed in the default model.

300. MAR06128
   HCO3- [cytosol] + leukotriene C4 [extracellular] + S-glutathionyl-ethacrynic acid [cytosol] → HCO3- [extracellular] + leukotriene C4 [cytosol] + S-glutathionyl-ethacrynic acid [extracellular]
   Genes: SLCO1B1
   Evidence: PMID 14579113, 11076396 Closed in the default model.

301. MAR08551
   HCO3- [cytosol] + leukotriene C4 [extracellular] → HCO3- [extracellular] + leukotriene C4 [cytosol]
   Genes: SLCO1B3 or SLCO1B1 Closed in the default model.

302. Leukotriene Transport by ABCa8
   ATP [cytosol] + H2O [cytosol] + leukotriene C4 [extracellular] → ADP [cytosol] + H+ [cytosol] + leukotriene C4 [cytosol] + Pi [cytosol]
   Genes: ABCA8 Closed in the default model.

303. MAR06243
   serotonin [cytosol] → serotonin [extracellular]
   Genes: SLC22A2 or SLC22A3 or SLC29A4 or SLC22A1
   Evidence: PMID 12883891 Closed in the default model.

304. MAR06215
   GSH [cytosol] + HCO3- [cytosol] + serotonin [extracellular] → GSH [extracellular] + HCO3- [extracellular] + serotonin [cytosol]
   Genes: SLCO1A2 and SLCO1B3
   Evidence: PMID 14579113 Closed in the default model.

305. Serotonin Transport by Ent4
   H+ [extracellular] + serotonin [extracellular] ⇌ H+ [cytosol] + serotonin [cytosol]
   Genes: SLC29A4

306. MAR06244
   2 K+ [cytosol] + 2 Na+ [extracellular] + serotonin [extracellular] → 2 K+ [extracellular] + 2 Na+ [cytosol] + serotonin [cytosol]
   Genes: SLC6A4

307. MAR09612
   Na+ [extracellular] + serotonin [extracellular] → Na+ [cytosol] + serotonin [cytosol] Closed in the default model.

308. MAR06241
   noradrenaline [cytosol] ⇌ noradrenaline [extracellular]
   Genes: SLC22A2 or SLC22A3 or SLC29A4 or SLC22A1
   Evidence: PMID 12883891

309. MAR06214
   GSH [cytosol] + HCO3- [cytosol] + noradrenaline [extracellular] → GSH [extracellular] + HCO3- [extracellular] + noradrenaline [cytosol]
   Genes: SLCO1A2 and SLCO1B3
   Evidence: PMID 14579113 Closed in the default model.

310. MAR07637
   2 ATP [cytosol] + 2 H2O [cytosol] + 3 noradrenaline [cytosol] → 2 ADP [cytosol] + 2 H+ [cytosol] + 3 noradrenaline [extracellular] + 2 Pi [cytosol]
   Genes: SLC18A1 or SLC18A2 Closed in the default model.

311. MAR06242
   2 Na+ [extracellular] + noradrenaline [extracellular] → 2 Na+ [cytosol] + noradrenaline [cytosol]
   Genes: SLC6A2 or SLC6A3 Closed in the default model.

312. Secretion of Noradrenaline  via Secretory Vesicle (ATP Driven), EC 2.7.7.18
   ATP [cytosol] + H2O [cytosol] + noradrenaline [cytosol] → ADP [cytosol] + H+ [cytosol] + noradrenaline [extracellular] + Pi [cytosol]
   Genes: SLC18A1 or SLC18A2
   Evidence: PMID 12827358, 15383652 Closed in the default model.

313. MAR09615
   Na+ [extracellular] + noradrenaline [extracellular] → Na+ [cytosol] + noradrenaline [cytosol]
   Genes: SLC6A2 or SLC6A3 Closed in the default model.

314. MAR06530
   chloride [extracellular] + 2 sulfate [cytosol] → chloride [cytosol] + 2 sulfate [extracellular]
   Genes: SLC26A6

315. MAR07699
   2 Na+ [extracellular] + sulfate [extracellular] → 2 Na+ [cytosol] + sulfate [cytosol]
   Genes: SLC13A1 or SLC13A4 Closed in the default model.

316. MAR04863
   succinate [cytosol] + sulfate [mitochondria] ⇌ succinate [mitochondria] + sulfate [cytosol]
   Genes: SLC25A10
   Evidence: PMID 14598172, 10585886, 4424886, 4441366, 5099217, 8329439

317. MAR04864
   succinate [cytosol] + sulfite [mitochondria] ⇌ succinate [mitochondria] + sulfite [cytosol]
   Genes: SLC25A10
   Evidence: PMID 14598172, 10585886, 4424886, 4441366, 5099217, 8329439

318. MAR03951
   Na+ [cytosol] + sulfite [cytosol] ⇌ Na+ [extracellular] + sulfite [extracellular]

319. Transport of Methylmalonate, Antiport with Sulphite
   methylmalonate [cytosol] + sulfite [extracellular] ⇌ sulfite [cytosol] + methylmalonate [extracellular]
   Evidence: PMID 18213522

320. Transport of Methylmalonate, Antiport with Thio-Sulphate
   methylmalonate [cytosol] + thiosulfate [extracellular] ⇌ thiosulfate [cytosol] + methylmalonate [extracellular]
   Evidence: PMID 18213522